Inositol phosphate metabolism in an organism or community that the file does not name
Subsystem of SRR9220057.asm1 (Gibbons-Lab/2021_microbiome_course_data), a genome-scale metabolic model of an organism or community that the file does not name. It holds 3 reactions and 3 genes.
The model file names no subsystems; reactions are grouped by the subsystem or pathway that their identifiers have in BiGG, VMH, KEGG or MetaCyc, so a group may be only a fragment of its pathway.

reaction | equation | compartment | EC | gene rule | PMID
Myo Inositol 1 phosphate synthase | D-Glucose 6-phosphate → 1D-myo-Inositol 1-phosphate | cytosol | 5.5.1.4 | k141_1745_3 | -
1D-myo-inositol-3-phosphate lyase (isomerizing) | D-Glucose 6-phosphate ⇌ 1D-myo-Inositol 3-phosphate | cytosol | 5.5.1.4 | - | -
1D-myo-Inositol 3-phosphate phosphohydrolase | H2O + 1D-myo-Inositol 3-phosphate → Myo-Inositol + Phosphate | cytosol | 3.1.3.25 | k141_100_18 or k141_2900_12 | -

Genes: k141_1745_3, k141_100_18, k141_2900_12